One subsystem of iFX1469 (FengxuSysbio/Mech-GEM), a genome-scale metabolic model of an organism or community that the file does not name: 265 reactions.

Boundary reactions, cytoplasm, leaves the system: 2-(Hydroxymethyl)phenol; 2-methylisoborneol; 3,3'-biflaviolin; 3,8'-biflaviolin; p-Cresol; 5'-deoxyribose; undecylprodigiosin; Aminoacetaldehyde; Acetone; E-3-carboxy-2-pentenedioate 6-methyl ester; adenosylhopane; Albaflavenone; S-Adenosyl-4-methylthio-2-oxobutanoate; Dialuric acid; L-ectoine; Geosmin; germicidin A; germicidin B; germicidin C; germicidin D; (-)-Germacrene D; methylenomycin A; methylenomycin B; mycothiol (reduced); Streptorubin B.
Boundary reactions, extracellular, leaves the system: 1,4-alpha-D-glucan; 1,5-Diaminopentane; 1-alpha-D-Galactosyl-myo-inositol; 2',3'-Cyclic AMP; 2',3'-Cyclic CMP; 2',3'-Cyclic GMP; 2',3'-Cyclic UMP; L,L-diaminopimelate; meso-2,6-Diaminoheptanedioate; 2-Dehydro-3-deoxy-D-gluconate; 3'-AMP; 3'-cmp; 3'-GMP; 3'-UMP; 4-Aminobutanoate; hydroxymethylpyrimidine; 5-Dehydro-D-gluconate; 5-Methylthio-D-ribose; calcium-dependent antibiotics 2b; L-alanine-D-glutamate; tetraphenylphosphonium; D-Arabinitol; Acetate; Acetaldehyde; N-Acetyl-D-glucosamine; O-Acetyl-L-serine; Actinorhodin; Adenine; Adenosine; Agmatine; 2-Oxoglutarate; beta-Alanine; D-Alanine; L-Alanine; D-Alanyl-D-alanine; Allantoin; AMP; anthranilate; DARABINOSE; L-Arabinose; L-Arginine; L-ascorbate 6-phosphate; ascorbate; L-Asparagine; arsenite; L-Aspartate; (R)-3-Hydroxybutanoate; Biotin; CATECHOL; Cobinamide; Cob(I)alamin; Cadmium; Cellobiose; Choline; Citrate; citrulline; CMP; Coelichelin (unloaded); Cytosine; Cu+; cyanate; L-Cysteine; Cytidine; Deoxyadenosine; dAMP; dCMP; Deoxycytidine; 2-oxoethylphosphonate; Ferrioxamine B (unloaded); Ferrioxamine E (unloaded); dGMP; Deoxyguanosine; Dihydroxyacetone; dIMP; Deoxyinosine; Deoxyribose; dTMP; dUMP; Deoxyuridine; enterobactin; Epimelibiose; Ethanolamine; Ethanol; Formaldehyde; chitobiose; Fe-enerobactin; Ferrioxamine B; Ferrioxamine E; Ferricoelichelin; Ferricytochrome c; Formate; D-Fructose; fucose; Fumarate; fusaric acid; sn-Glycero-3-phosphocholine; sn-Glycero-3-phosphoethanolamine; Glycerophosphoglycerol; sn-Glycero-3-phospho-1-inositol; Glycerophosphoserine; gamma-actinorhodin; D-Galactose; D-Galactonate; D-glucosamine; Galactosylglycerol; D-Gluconate; D-Glucarate; L-Glutamine; L-Glutamate; beta-D--glucoside; Glycine; D-Glyceraldehyde; Glycine betaine; Glycerol 3-phosphate; (R)-Glycerate; Glycerol; Glycolate; GMP; Guanosine; Oxidized glutathione; Guanine; Hydrogen peroxide; Hydrogen sulfide; Heme O; L-Histidine; L-Homoserine; hypoxanthine; L-Idonate; L-Isoleucine; IMP; 6,6'-dibromoindigo; Indole; myo-Inositol; Inosine; D-Lactate; L-Lactate; Lactose; L-Leucine; Lipoate; Lipopolysaccharide; L-Lysine; D-Lyxose; L-Lyxose; L-Malate; Maltose; Maltoheptaose; Maltohexaose; Maltopentaose; Maltotriose; Maltotetraose.
Boundary reactions, extracellular, leaves the system: D-Mannose; Melibiose; Melibiitol; Methanol; L-Methionine; methylenomycin A; methylenomycin B; D-Mannitol; Nitrous oxide; Nicotinate; NMN; Nitrite; Nitrate; Nitric oxide; oleandomycin; Ornithine; Orotate; oxalate:formate; phenylacetate; Phenylacetaldehyde; L-Phenylalanine; protein N(pi)-phospho-L-histidine; (R)-Pantothenate; Propionate (n-C3:0); purine ribonucleoside; L-Proline; Putrescine; Pyridoxamine; Pyridoxal; Pyridoxine; Pyruvate; Raffinose; D-Ribose; L-Rhamnose; Salicin; D-Sorbitol; D-serine; L-Serine; Shikimate; Spermidine; Succinate; sucrose; SufBCD with two bound [2Fe-2S] clusters; SufBCD with bound [4Fe-4S] cluster; D-tartrate; Taurine; ethyl tellurac; dimethyl telluride; Thiamin; L-Threonine; Thymine; Thymidine; Trehalose; L-Tryptophan; L-Tyrosine; UMP; Uracil; Urea; Uridine; L-Valine; Vanillate; Xanthine; Xanthosine 5'-phosphate; Xanthosine; D-Xylose; xylobiose; Xylitol; yellow Cpk compound.
Boundary reactions, extracellular, both ways: Calcium; Chloride; CO2; Co2+; Cu2+; Fe2+; Fe3+; D-Glucose; H2O; H+; potassium; magnesium; Mn2+; Molybdate; Sodium; Ammonium; nickel; O2; Phosphate; Sulfate; Tungstate; Zinc.

Subsystem: Exchange